AGORA2 Bacillus cereus VDM034: Folate metabolism
Organism: Bacillus cereus VDM034
29 reactions and 42 genes.

- chorismate + L-glutamine => 4-amino-4-deoxychorismate + L-glutamate in the cytosol. 4-amino-4-deoxychorismate synthase (EC 2.6.1.85), encoded by 1053248.3.4906_22.peg or 1053248.3.4907_21.peg.
- 4-amino-4-deoxychorismate => 4-Aminobenzoate + proton + Pyruvate in the cytosol. 4-aminobenzoate synthase (EC 4.1.3.38), encoded by 1053248.3.4908.peg.
- 2-Amino-4-hydroxy-6-hydroxymethyl-7,8-dihydropteridine + 4-Aminobenzoate => Dihydropteroate + Water in the cytosol. dihydropteroate synthase (EC 2.5.1.15), encoded by (IKO_RS23800 or WP_002191388.1) or (WP_002189975.1 or WP_002188990.1).
- ATP + Dihydropteroate + L-glutamate => ADP + 7,8-Dihydrofolate + proton + hydrogenphosphate in the cytosol. dihydrofolate synthase (EC 6.3.2.12), encoded by 1053248.3.3813_11_19.peg.
- 7,8-Dihydrofolate + Nicotinamide adenine dinucleotide phosphate <=> Folate + Nicotinamide adenine dinucleotide phosphate - reduced in the cytosol. dihydrofolate reductase (EC 1.5.1.3), encoded by IKO_RS08075 or IKO_RS00765 or WP_002031690.1.
- 7,8-Dihydrofolate + proton + Nicotinamide adenine dinucleotide phosphate - reduced <=> Nicotinamide adenine dinucleotide phosphate + 5,6,7,8-Tetrahydrofolate in the cytosol. Dihydrofolate Reductase (EC 1.5.1.3), encoded by 1053248.3.146_12.peg or 1053248.3.1662_12.peg or 1053248.3.4909_16.peg.
- 5-formyltetrahydrofolate(2-) + L-glutamate <=> proton + N-Formyl-L-glutamate + 5,6,7,8-Tetrahydrofolate in the cytosol. 5-Formyltetrahydrofolate:L-glutamate N-formiminotransferase, encoded by WP_002014498.1 or IKO_RS15505.
- ATP + L-glutamate + 5,6,7,8-Tetrahydrofolate => ADP + proton + hydrogenphosphate + Tetrahydrofolyl-[Glu](2) in the cytosol. TetrahydrofolateL-glutamate gamma-ligase (ADP-forming) (EC 6.3.2.17), encoded by 1053248.3.3813_11_19.peg.
- ATP + Formate + 5,6,7,8-Tetrahydrofolate => 10-Formyltetrahydrofolate + ADP + hydrogenphosphate in the cytosol. Formate-Tetrahydrofolate Ligase (EC 6.3.2.17), encoded by WP_002031556.1 or IKO_RS07570.
- 10-Formyltetrahydrofolate + ATP + 4 L-glutamate => 10-formyltetrahydrofolate-[Glu](5) + ADP + 3 Water + proton + hydrogenphosphate in the cytosol. Folylpolyglutamate Synthetase (10Fthf) (EC 6.3.2.17), encoded by IKO_RS18455 and IKO_RS18455.
- Water + 5,10-Methenyltetrahydrofolate <=> 10-Formyltetrahydrofolate + proton in the cytosol. Methenyltetrahydrofolate Cyclohydrolase (EC 3.5.4.9), encoded by (WP_002031556.1 or IKO_RS07570) or (IKO_RS17120 and IKO_RS17120).
- 5-Formiminotetrahydrofolate + L-glutamate <=> N-Formimidoyl-L-glutamate + proton + 5,6,7,8-Tetrahydrofolate in the cytosol. Glutamate formiminotransferase (EC 2.1.2.5) @ Glutamate formyltransferase, encoded by WP_002014498.1 or IKO_RS15505.
- Glycine + Nicotinamide adenine dinucleotide + 5,6,7,8-Tetrahydrofolate => Carbon dioxide + 5,10-Methylenetetrahydrofolate + Nicotinamide adenine dinucleotide - reduced + Ammonium in the cytosol. Glycine Cleavage System (EC 2.1.2.10), encoded by IKO_RS26800 or WP_002124872.1.
- 5-Methyltetrahydrofolate + Nicotinamide adenine dinucleotide phosphate <=> 2 proton + 5,10-Methylenetetrahydrofolate + Nicotinamide adenine dinucleotide phosphate - reduced in the cytosol. methylenetetrahydrofolate reductase NADPH2 (EC 1.5.1.20), encoded by IKO_RS17485.
- 5,10-Methylenetetrahydrofolate + Nicotinamide adenine dinucleotide phosphate <=> 5,10-Methenyltetrahydrofolate + Nicotinamide adenine dinucleotide phosphate - reduced in the cytosol. Methylenetetrahydrofolate Dehydrogenase (NADP) (EC 1.5.1.5), encoded by IKO_RS17120 and IKO_RS17120.
- 5-formyltetrahydrofolate(2-) + proton <=> Water + 5,10-Methenyltetrahydrofolate in the cytosol. aminomethyltransferase, encoded by WP_002124872.1 or IKO_RS26800.
- N2-Formyl-N1-(5-phospho-D-ribosyl)glycinamide + 2 proton + 5,6,7,8-Tetrahydrofolate <=> N1-(5-Phospho-D-ribosyl)glycinamide + Water + 5,10-Methenyltetrahydrofolate in the cytosol. rxn03005, encoded by WP_002124872.1 or IKO_RS26800.
- 2-Amino-4-hydroxy-6-hydroxymethyl-7,8-dihydropteridine diphosphate + 4-Aminobenzoate => Dihydropteroate + Diphosphate in the cytosol. dihydropteroate synthase (EC 2.5.1.15), encoded by 1053248.3.4909_16.peg.
- 7,8-dihydroneopterin 3-triphosphate(4-) + 3 Water => Dihydroneopterin + 2 proton + 3 hydrogenphosphate in the cytosol. alkaline phosphatase (Dihydroneopterin) (EC 3.1.3.1), encoded by WP_002190369.1 or WP_002029574.1 or WP_002191018.1 or WP_002190719.1 or IKO_RS12980 or IKO_RS17920 or WP_002190181.1 or WP_002010780.1 or WP_002143668.1.
- Dihydroneopterin => 2-Amino-4-hydroxy-6-hydroxymethyl-7,8-dihydropteridine + glycolaldehyde in the cytosol. dihydroneopterin aldolase (EC 4.1.2.25), encoded by 1053248.3.4910_7.peg.
- 2-Amino-4-hydroxy-6-hydroxymethyl-7,8-dihydropteridine + ATP => 2-Amino-4-hydroxy-6-hydroxymethyl-7,8-dihydropteridine diphosphate + AMP + proton in the cytosol. 2-amino-4-hydroxy-6-hydroxymethyldihydropteridine diphosphokinase (EC 2.7.6.3), encoded by 1053248.3.4911.peg.
- meso-2,6-Diaminoheptanedioate + Water + Nicotinamide adenine dinucleotide phosphate <=> proton + L-2-Amino-6-oxopimelate + Nicotinamide adenine dinucleotide phosphate - reduced + Ammonium in the cytosol. Meso-diaminopimelate D-dehydrogenase (EC 1.4.1.16), encoded by 1053248.3.925.peg.
- 7,8-dihydroneopterin 3-triphosphate(4-) + Water => Dihydroneopterin monophosphate + proton + Diphosphate in the cytosol. Dihydroneopterin triphosphate pyrophosphatase (EC 3.6.1.-), no gene assigned.
- Dihydroneopterin monophosphate + Water => Dihydroneopterin + hydrogenphosphate in the cytosol. Dihydroneopterin monophosphate dephosphorylase (EC 3.6.1.-), no gene assigned.
- 5-formyltetrahydrofolate(2-) + ATP => ADP + 5,10-Methenyltetrahydrofolate + hydrogenphosphate in the cytosol. 5-Formethyltetrahydrofolate Cyclo-Ligase (EC 6.3.3.2), encoded by IKO_RS17530 or WP_002190636.1 or WP_002190679.1.
- GTP + Water => Formamidopyrimidine nucleoside triphosphate in the cytosol. GTP 7, 8-8, 9-Dihydrolase (EC 3.5.4.16), encoded by (IKO_RS27760 or IKO_RS05040) or (WP_002190024.1 or IKO_RS11855).
- Formamidopyrimidine nucleoside triphosphate + Water => 2,5-Diaminopyrimidine nucleoside triphosphate + Formate + proton in the cytosol. Formamidopyrimidine Nucleoside Triphosphate 7, 8-8, 9-Dihydrolase (EC 3.5.4.16), encoded by (IKO_RS27760 or IKO_RS05040) or (IKO_RS11855 or WP_002190024.1).
- 2,5-Diaminopyrimidine nucleoside triphosphate => 2,5-Diamino-6-(5-triphosphoryl-3,4-trihydroxy-2-oxopentyl)- amino-4-oxopyrimidine in the cytosol. GTP 7, 8-8, 9-Dihydrolase (EC 3.5.4.16), encoded by (IKO_RS05040 or IKO_RS27760) or (WP_002190024.1 or IKO_RS11855).
- 7,8-dihydroneopterin 3-triphosphate(4-) + Water => 2,5-Diamino-6-(5-triphosphoryl-3,4-trihydroxy-2-oxopentyl)- amino-4-oxopyrimidine in the cytosol. 2-Amino-4-Hydroxy-6- (Erythro-1, 2, 3-Trihydroxypropyl) Dihydropteridine Triphosphate 7, 8-8, 9-Dihydrolase (EC 3.5.4.16), encoded by (IKO_RS05040 or IKO_RS27760) or (IKO_RS11855 or WP_002190024.1).

Genes: WP_002014498.1, IKO_RS15505, 1053248.3.4908.peg, 1053248.3.4906_22.peg, 1053248.3.4907_21.peg, WP_002190369.1, WP_002029574.1, WP_002191018.1, WP_002190719.1, IKO_RS12980, IKO_RS17920, WP_002190181.1, WP_002010780.1, WP_002143668.1, 1053248.3.925.peg, IKO_RS08075, IKO_RS00765, WP_002031690.1, 1053248.3.146_12.peg, 1053248.3.1662_12.peg, 1053248.3.4909_16.peg, 1053248.3.3813_11_19.peg, 1053248.3.4910_7.peg, IKO_RS23800, WP_002191388.1, WP_002189975.1, WP_002188990.1, WP_002124872.1, IKO_RS26800, IKO_RS18455, IKO_RS17530, WP_002190636.1, WP_002190679.1, WP_002031556.1, IKO_RS07570, 1053248.3.4911.peg, IKO_RS17485, IKO_RS17120, IKO_RS27760, IKO_RS05040, WP_002190024.1, IKO_RS11855